One subsystem of AGORA2 Escherichia coli 99 1762, a genome-scale metabolic model of Escherichia coli 99 1762, version 2.01: 28 reactions and 18 genes.

reaction | equation | compartment | EC | gene rule | PMID
oxidoreductase | 2-Octaprenyl-3-methyl-6-methoxy-1,4-benzoquinone + NADPH + O2 -> H2O + NADP+ + 2-Octaprenyl-3-methyl-5-hydroxy-6-methoxy-1,4-benzoquinone | cytosol | 1.14.13.- | 1005435.3.994_16.peg | -
3-demethylubiquinone-9 3-o-methyltransferase | S-Adenosyl-L-methionine + 2-Octaprenyl-3-methyl-5-hydroxy-6-methoxy-1,4-benzoquinone <-> S-Adenosyl-L-homocysteine + Ubiquinone-8 | cytosol | 2.1.1.64 | 1005435.3.3083_11.peg or 1005435.3.3083_11.peg | -
S-adenosylmethione,2-demthylmenaquinone methyltransferase (menaquinone 7) | S-Adenosyl-L-homocysteine + Menaquinol 7 + NADP+ -> 2-Demethylmenaquinone 7 + S-Adenosyl-L-methionine + NADPH | cytosol | - | - | -
1,4-dihydroxy-2-naphthoate polyprenyltransferase | 2-Demethylmenaquinone 7 + CO2 + NADH + Diphosphate -> 1,4-Dihydroxy-2-naphthoate + all-trans-Heptaprenyl diphosphate + NAD+ | cytosol | 2.5.1.74 | - | -
1,4-dihydroxy-2-naphthoate octaprenyltransferase (EC 2.5.1.74) | 1,4-Dihydroxy-2-naphthoate + Phytyl diphosphate <-> CO2 + Demethylphylloquinone + H+ + Diphosphate | cytosol | 2.5.1.74 | WP_001308187.1 | -
1,4-dihydroxy-2-naphthoate octaprenyltransferase | 1,4-Dihydroxy-2-naphthoate + all-trans-Octaprenyl diphosphate -> 2-Demethylmenaquinone 8 + CO2 + H+ + Diphosphate | cytosol | - | 1005435.3.4925.peg | -
S-adenosylmethione:2-demthylmenaquinone methyltransferase (menaquinone 8) | 2-Demethylmenaquinone 8 + S-Adenosyl-L-methionine <-> S-Adenosyl-L-homocysteine + H+ + Menaquinone 8 | cytosol | - | 1005435.3.4772.peg | -
1,4-dihydroxy-2-naphthoate octaprenyltransferase | 1,4-Dihydroxy-2-naphthoate + H+ + all-trans-Octaprenyl diphosphate -> 2-Demethylmenaquinol 8 + CO2 + Diphosphate | cytosol | 2.5.1.74 | WP_001308187.1 | -
S-adenosylmethione:2-demthylmenaquinole methyltransferase (menaquinone 8) | 2-Demethylmenaquinol 8 + S-Adenosyl-L-methionine -> S-Adenosyl-L-homocysteine + H+ + Menaquinol 8 | cytosol | 2.1.1.163 | - | -
3-Dimethylubiquinonol 3-methyltransferase | 2-Octaprenyl-3-methyl-5-hydroxy-6-methoxy-1,4-benzoquinol + S-Adenosyl-L-methionine -> S-Adenosyl-L-homocysteine + H+ + Ubiquinol-8 | cytosol | 2.1.1.64 | - | -
2-octaprenyl-6-hydroxyphenol methylase | 2-Octaprenyl-6-hydroxyphenol + S-Adenosyl-L-methionine -> 2-Octaprenyl-6-methoxyphenol + S-Adenosyl-L-homocysteine + H+ | cytosol | 2.1.1.222, 2.1.1.64 | 1005435.3.3083_11.peg or 1005435.3.3083_11.peg | -
2-octaprenyl-6-methoxyphenol hydroxylase | 2-Octaprenyl-6-methoxyphenol + O2 -> 2-Octaprenyl-6-methoxy-1,4-benzoquinone + H2O | cytosol | 1.14.13.- | 1005435.3.3854.peg | -
2-octaprenyl-6-methoxyphenol hydroxylase (anaerobic) | 2-Octaprenyl-6-methoxyphenol + 2 ATP + 3 H2O + NAD+ -> 2-Octaprenyl-6-methoxy-1,4-benzoquinol + 2 ADP + 3 H+ + NADH + 2 phosphate | cytosol | 1.14.13.- | - | -
2-Octaprenyl-6-methoxy-benzoquinol methylase | 2-Octaprenyl-6-methoxy-1,4-benzoquinol + S-Adenosyl-L-methionine -> 2-Octaprenyl-3-methyl-6-methoxy- 1,4-benzoquinol + S-Adenosyl-L-homocysteine + H+ | cytosol | 2.1.1.201 | - | -
2-Octaprenyl-3-methyl-6-methoxy-1,4-benzoquinol hydroxylase (anaerobic) | 2-Octaprenyl-3-methyl-6-methoxy- 1,4-benzoquinol + 2 ATP + 3 H2O + NAD+ -> 2-Octaprenyl-3-methyl-5-hydroxy-6-methoxy-1,4-benzoquinol + 2 ADP + 3 H+ + NADH + 2 phosphate | cytosol | 1.14.13.- | - | -
Chorismate pyruvate lyase | chorismate -> 4-hydroxybenzoate + Pyruvate | cytosol | 4.1.3.40 | 1005435.3.5009_1.peg | -
Hydroxybenzoate octaprenyltransferase | 4-hydroxybenzoate + all-trans-Octaprenyl diphosphate -> 3-Octaprenyl-4-hydroxybenzoate + Diphosphate | cytosol | 2.5.1.39 | 1005435.3.5010_4.peg | -
Octaprenyl-hydroxybenzoate decarboxylase | 3-Octaprenyl-4-hydroxybenzoate + H+ -> 2-Octaprenylphenol + CO2 | cytosol | 4.1.1.- | 1005435.3.4780_6.peg | -
2-Octaprenylphenol hydroxylase (anaerobic) | 2-Octaprenylphenol + 2 ATP + 3 H2O + NAD+ -> 2-Octaprenyl-6-hydroxyphenol + 2 ADP + 3 H+ + NADH + 2 phosphate | cytosol | - | - | -
2 succinyl 6 hydroxy 2 4 cyclohexadiene 1 carboxylate synthase | 2-Oxoglutarate + H+ + Isochorismate <-> 2-Succinyl-6-hydroxy-2,4-cyclohexadiene-1-carboxylate + CO2 + Pyruvate | cytosol | 4.2.99.20, 2.2.1.9 | - | -
O-succinylbenzoate-CoA synthase | 2-Succinyl-6-hydroxy-2,4-cyclohexadiene-1-carboxylate -> H2O + o-Succinylbenzoate | cytosol | 4.2.1.- | 1005435.3.3118.peg | -
o-succinylbenzoate-CoA ligase | ATP + CoA + o-Succinylbenzoate -> AMP + Diphosphate + O-Succinylbenzoyl-CoA | cytosol | 6.2.1.26 | 1005435.3.3117.peg | -
1,4-dihydroxy-2-naphthoyl-CoA synthase | H+ + O-Succinylbenzoyl-CoA -> 1,4-Dihydroxy-2-naphthoyl-CoA + H2O | cytosol | - | BC32_RS10025 | -
1,4-dihydroxy-2-naphthoyl-CoA hydrolase | 1,4-Dihydroxy-2-naphthoyl-CoA + H2O -> CoA + 1,4-Dihydroxy-2-naphthoate + H+ | cytosol | - | 1005435.3.2355.peg | -
naphthoate synthase | O-Succinylbenzoyl-CoA -> CoA + 1,4-Dihydroxy-2-naphthoate | cytosol | 4.1.3.36 | 1005435.3.3119.peg | -
isochorismate synthase | chorismate <-> Isochorismate | cytosol | 5.4.99.6 | 1005435.3.916.peg or 1005435.3.3122.peg | -
2-succinyl-5-enolpyruvyl-6-hydroxy-3-cyclohexene-1-carboxylic-acid synthase | 2-Oxoglutarate + H+ + Isochorismate -> 2-Succinyl-5-enolpyruvyl-6-hydroxy-3-cyclohexene-1-carboxylate + CO2 | cytosol | 2.2.1.9 | 1005435.3.3121.peg | -
2-succinyl-6-hydroxy-2,4-cyclohexadiene-1-carboxylate synthase | 2-Succinyl-5-enolpyruvyl-6-hydroxy-3-cyclohexene-1-carboxylate -> 2-Succinyl-6-hydroxy-2,4-cyclohexadiene-1-carboxylate + Pyruvate | cytosol | 4.2.99.20 | 1005435.3.3120.peg | -

Subsystem: Ubiquinone and other terpenoid-quinone biosynthesis